Glycerophospholipid metabolism - Clostridium felsineum DSM 793
KEGG pathway caun00564
Organism: Clostridium felsineum DSM 793 (Prokaryotes > Bacteria > Clostridia > Clostridium)
Projected from a reference pathway through KEGG orthologs, so not all of it need apply to this organism.
Class: Metabolism > Lipid metabolism

## Phosphatidylethanolamine (PE) biosynthesis, PA => PS => PE (module M00093, complete in this genome)
(1) Phosphatidate => CDP-diacylglycerol. CTP + Phosphatidate <=> Diphosphate + CDP-diacylglycerol (R01799, EC 2.7.7.41). Catalysed by phosphatidate cytidylyltransferase: CLAUR_007110.
(2) CDP-diacylglycerol => Phosphatidylserine. CDP-diacylglycerol + L-Serine <=> CMP + Phosphatidylserine (R01800, EC 2.7.8.8). Catalysed by CDP-diacylglycerol---serine O-phosphatidyltransferase: CLAUR_015520, CLAUR_017480, CLAUR_047110.
(3) Phosphatidylserine => Phosphatidylethanolamine. Phosphatidylserine <=> Phosphatidylethanolamine + CO2 (R02055, EC 4.1.1.65). Catalysed by phosphatidylserine decarboxylase: psd2 (CLAUR_015510), psd (CLAUR_027680).

## Further reactions
  1,2-Diacyl-sn-glycerol => Phosphatidate. ATP + 1,2-Diacyl-sn-glycerol <=> ADP + Phosphatidate (R02240, EC 2.7.1.107). Catalysed by diacylglycerol kinase (ATP): CLAUR_011320.
  Phosphatidylcholine => Choline phosphate + 1,2-Diacyl-sn-glycerol. Phosphatidylcholine + H2O <=> 1,2-Diacyl-sn-glycerol + Choline phosphate (R01312, EC 3.1.4.3). Catalysed by phospholipase C: CLAUR_013370, plc (CLAUR_046130).
  sn-Glycero-3-phosphocholine => sn-Glycerol 3-phosphate + Choline. sn-Glycero-3-phosphocholine + H2O <=> Choline + sn-Glycerol 3-phosphate (R01030, EC 3.1.4.46). Catalysed by glycerophosphoryl diester phosphodiesterase: glpQ (CLAUR_022260).
  sn-Glycerol 3-phosphate <=> Glycerone phosphate. sn-Glycerol 3-phosphate + NAD+ <=> Glycerone phosphate + NADH + H+ (R00842, EC 1.1.1.94). Catalysed by glycerol-3-phosphate dehydrogenase (NAD(P)+): gpsA (CLAUR_008120).
  1-Acyl-sn-glycerol 3-phosphate => Phosphatidate. Phosphatidate + CoA <=> 1-Acyl-sn-glycerol 3-phosphate + Acyl-CoA (R02241, EC 2.3.1.51). Catalysed by 1-acyl-sn-glycerol-3-phosphate acyltransferase: CLAUR_013890, CLAUR_017350.
  Glycerone phosphate => sn-Glycerol 1-phosphate. sn-Glycerol 1-phosphate + NAD+ <=> Glycerone phosphate + NADH + H+ (R05679, EC 1.1.1.261). Catalysed by glycerol-1-phosphate dehydrogenase [NAD(P)+]: egsA (CLAUR_004740).
  Glycerone phosphate => sn-Glycerol 1-phosphate. sn-Glycerol 1-phosphate + NADP+ <=> Glycerone phosphate + NADPH + H+ (R05680, EC 1.1.1.261). Catalysed by glycerol-1-phosphate dehydrogenase [NAD(P)+]: egsA.
  sn-Glycerol 3-phosphate <=> Glycerone phosphate. sn-Glycerol 3-phosphate + NADP+ <=> Glycerone phosphate + NADPH + H+ (R00844, EC 1.1.1.94). Catalysed by glycerol-3-phosphate dehydrogenase (NAD(P)+): gpsA.
  Phosphatidylethanolamine => Ethanolamine phosphate + 1,2-Diacyl-sn-glycerol. Phosphatidylethanolamine + H2O <=> 1,2-Diacyl-sn-glycerol + Ethanolamine phosphate (R02052, EC 3.1.4.3). Catalysed by phospholipase C: CLAUR_013370, plc.
  Ethanolamine <=> Acetaldehyde. Ethanolamine <=> Acetaldehyde + Ammonia (R00749, EC 4.3.1.7). Catalysed by ethanolamine ammonia-lyase large subunit: eutB (CLAUR_040810); ethanolamine ammonia-lyase small subunit: eutC (CLAUR_040820).
  sn-Glycero-3-phosphoethanolamine => Ethanolamine + sn-Glycerol 3-phosphate. sn-Glycero-3-phosphoethanolamine + H2O <=> Ethanolamine + sn-Glycerol 3-phosphate (R01470, EC 3.1.4.46). Catalysed by glycerophosphoryl diester phosphodiesterase: glpQ.
  CDP-diacylglycerol => Phosphatidylglycerophosphate. CDP-diacylglycerol + sn-Glycerol 3-phosphate <=> CMP + Phosphatidylglycerophosphate (R01801, EC 2.7.8.5). Catalysed by CDP-diacylglycerol---glycerol-3-phosphate 3-phosphatidyltransferase: pgsA_1 (CLAUR_006890).
  Phosphatidylglycerol => 1,2-Diacyl-sn-glycerol + 1,2-Diacyl-sn-glycerol. Phosphatidylglycerol + H2O <=> 1,2-Diacyl-sn-glycerol + sn-Glycerol 3-phosphate (R02027, EC 3.1.4.3). Catalysed by phospholipase C: CLAUR_013370, plc.
  CDP-diacylglycerol + Phosphatidylglycerol => Cardiolipin. Phosphatidylglycerol + CDP-diacylglycerol <=> Cardiolipin + CMP (R02030, EC 2.7.8.41). Catalysed by cardiolipin synthase (CMP-forming): pgsA_2 (CLAUR_029960), CLAUR_037250.
  Phosphatidylglycerol => Cardiolipin. 2 Phosphatidylglycerol <=> Cardiolipin + Glycerol (R07390, EC 2.7.8.-). Catalysed by cardiolipin synthase A/B: cls (CLAUR_032810).

## Other genes on the map
  pldB (CLAUR_010060): Lysophospholipase L2 [K01048; EC 3.1.1.5]

## Modules complete in this genome
  Phosphatidylethanolamine (PE) biosynthesis, PA => PS => PE (M00093)
